Peptidoglycan biosynthesis in Cutibacterium modestum
Subsystem of 671223.3 (emmamglass/ProbioticsAndWomensHealth), a genome-scale metabolic model of Cutibacterium modestum. It holds 6 reactions and 6 genes.
The model file names no subsystems; reactions are grouped by the subsystem or pathway that their identifiers have in BiGG, VMH, KEGG or MetaCyc, so a group may be only a fragment of its pathway.
The model names genes by KEGG entries, such as slac:SKTS_14590. These are probably homologs, not this organism's own genes.

1. Udp-N-Acetylmuramoyl-L-Alanyl-D-Glutamyl-L-Lysine:Alanyl-D-Alanine Ligase (Adp-Forming) (rxn03140_c), EC 6.3.2.10
   UDP-N-acetylmuramoyl-L-alanyl-D-glutamyl-L-lysine + ATP + Ala-Ala <-> UDP-N-acetylmuramoyl-L-alanyl-D-glutamyl-L-lysyl-D-alanyl-D-alanine + ADP + Phosphate + H+  (cytosol)
   Genes: slac:SKTS_14590 or prl:BCB70_00365

2. Undecaprenyl-diphosphate phosphohydrolase (rxn03901_c), EC 3.6.1.27
   Bactoprenyl diphosphate + H2O -> Undecaprenylphosphate + Phosphate + 2 H+  (cytosol)
   Genes: prl:BCB70_07270

3. Udpmurac(Oyl-L-Ala-D-Gamma-Glu-L-Lys-D-Ala-D-Ala):Undecaprenyl-Phosphate Phospho-N-Acetylmuramoyl-Pentapeptide-Transferase (rxn03903_c), EC 2.7.8.13
   UDPMurAc(oyl-L-Ala-D-gamma-Glu-L-Lys-D-Ala-D-Ala) + Undecaprenylphosphate <-> MurAc(oyl-L-Ala-D-gamma-Glu-L-Lys-D-Ala-D-Ala)-diphospho- undecaprenol + UMP  (cytosol)
   Genes: prl:BCB70_00370

4. Udp-N-Acetylmuramoyl-L-Alanyl-Gamma-D-Glutamyl-Meso-2,6-Diaminopimeloyl-D-Alanyl-D-Alanine:Undecaprenyl-Phosphate Phospho-N-Acetylmuramoyl-Pentapeptide-Transferase (rxn03904_c), EC 2.7.8.13
   Undecaprenylphosphate + UDP-N-acetylmuramoyl-L-alanyl-D-glutamyl-6-carboxy-L-lysyl-D-alanyl- D-alanine <-> Undecaprenyl-diphospho-N-acetylmuramoyl-L-alanyl-D-glutamyl-meso-2-6-diaminopimeloyl-D-alanyl-D-alanine + UMP  (cytosol)
   Genes: prl:BCB70_00370

5. Udp-N-Acetyl-D-Glucosamine:Undecaprenyl-Diphospho-N-Acetylmuramoyl-L-Alanyl-Gamma-D-Glutamyl-Meso-2,6-Diaminopimeloyl-D-Alanyl-D-Alanine 4-Beta-N-Acetylglucosaminlytransferase (rxn03408_c), EC 2.4.1.227
   Undecaprenyl-diphospho-N-acetylmuramoyl-L-alanyl-D-glutamyl-meso-2-6-diaminopimeloyl-D-alanyl-D-alanine + UDP-N-acetylglucosamine <-> Undecaprenyl-diphospho-N-acetylmuramoyl--N-acetylglucosamine-L-ala-D-glu-meso-2-6-diaminopimeloyl-D-ala-D-ala + UDP  (cytosol)
   Genes: prl:BCB70_00385 or lxy:O159_16300

6. Udp-N-Acetyl-D-Glucosamine:N-Acetyl-Alpha-D-Muramyl(Oyl-L-Ala-Gamma-D-Glu-L-Lys-D-Ala-D-Ala)-Diphosphoundecaprenol 4-Beta-N-Acetylglucosaminlytransferase (rxn03933_c), EC 2.4.1.227
   UDP-N-acetylglucosamine + MurAc(oyl-L-Ala-D-gamma-Glu-L-Lys-D-Ala-D-Ala)-diphospho- undecaprenol <-> Undecaprenyl-diphospho-N-acetylmuramoyl-(N-acetylglucosamine)-L-alanyl-gamma-D-glutamyl-L-lysyl-D-alanyl-D-alanine + UDP  (cytosol)
   Genes: prl:BCB70_00385 or lxy:O159_16300

Genes: slac:SKTS_14590, prl:BCB70_00365, prl:BCB70_07270, prl:BCB70_00370, prl:BCB70_00385, lxy:O159_16300